One subsystem of 4_gapfilling_aucome (AuReMe/MeneVal), a genome-scale metabolic model of an organism or community that the file does not name: 10 reactions and 21 genes.

reaction | equation | compartment | EC | gene rule | PMID
Enolase | 2-phospho-D-glycerate ⇌ H2O + phosphoenolpyruvate | cytosol | - | (c1971) or (c3344) or (c4920) | -
Phosphoenolpyruvate carboxylase | phosphoenolpyruvate + hydrogencarbonate → phosphate + oxaloacetate | cytosol | - | c4915 | -
Pyruvate kinase I | H+ + phosphoenolpyruvate + ADP → pyruvate + ATP | cytosol | - | (c2268) or (c2071) | -
Phosphoenolpyruvate synthase | H2O + ATP + pyruvate ⇌ 2 H+ + phosphate + phosphoenolpyruvate + AMP | cytosol | - | c2098 | -
pyruvate oxidoreductase | 2 an oxidized ferredoxin [iron-sulfur] cluster + pyruvate + CoA ⇌ acetyl-CoA + CO2 + 2 a reduced ferredoxin [iron-sulfur] cluster + H+ | cytosol | - | c1127 | -
Probable phosphoglycerate mutase 2 | 2-phospho-D-glycerate ⇌ 3-phospho-D-glycerate | cytosol | - | (c4438) or (c0831) or (c5482) | -
Fructose-bisphosphate aldolase class II | β-D-fructose 1,6-bisphosphate ⇌ glycerone phosphate + D-glyceraldehyde 3-phosphate | cytosol | - | (c3503) or (c4284) or (c2623) or (c4483) or (c2177) | -
Triosephosphate isomerase | D-glyceraldehyde 3-phosphate ⇌ glycerone phosphate | cytosol | - | c4871 | -
Glucose-6-phosphate isomerase | D-glucopyranose 6-phosphate ⇌ β-D-fructofuranose 6-phosphate | cytosol | - | c4991 | -
Carbonic acid hydro-lyase | hydrogencarbonate + H+ ⇌ CO2 + H2O | cytosol | - | (c0044) or (c0155) or (c1664) | -

Genes: c1971, c3344, c4920, c4438, c0831, c5482, c3503, c4284, c2623, c4483, c2177, c4915, c2268, c2071, c2098, c4991, c1127, c0044, c0155, c1664, c4871

Subsystem: gluconeogenesis II (Methanobacterium thermoautotrophicum)